Nitrogen cycle - Yersinia aldovae
KEGG pathway yal01310
Organism: Yersinia aldovae (Prokaryotes > Bacteria > Enterobacteria > Yersinia)
Projected from a reference pathway through KEGG orthologs, so not all of it need apply to this organism.
Class: Pathway map

This map is essentially the same as map00910 Nitrogen metabolism, but an emphasis here is how chemical compounds are transformed as a biogeochemical cycle and how different microorganisms are involved in specific transformation processes represented by KEGG module M numbers. They include: nitrogen fixation of converting atmospheric nitrogen to ammonia by diazotrophs, such as Rhizobium and Klebsiella, nitrification or oxidation of ammonia to nitrite and nitrate by denitrifying bacteria, such as Nitrosospira, denitrification or reduction of nitrate ultimately to molecular nitrogen by denitrifying bacteria, such as Pseudomonas, dissimilatory nitrate reduction from nitrate to ammonia by many bacteria including Enterobacteria, and annamox or anaerobic ammonium oxidation for conversion of nitrite and ammonium ion directly to molecular nitrogen by certain Planctomycetota. In the nitrogen cycle, eukaryotes are involved only in the energy-consuming assimilatory nitrate reduction. More details of organism groups responsible for each transformation step can be viewed from Taxonomy mapping.

Dissimilatory nitrate reduction, nitrate => ammonia (module M00530, complete in this genome)
1) Nitrate => Nitrite. Nitrite + Acceptor + H2O <=> Nitrate + Reduced acceptor (R00798, EC 1.7.99.-). Catalysed by nitrate reductase (cytochrome): napA (AT01_3620); nitrate reductase (cytochrome), electron transfer subunit: AT01_3621. Alternatively: 2 Ferrocytochrome + Nitrate <=> 2 Ferricytochrome + Nitrite + H2O (R03071, EC 1.9.6.1). Catalysed by nitrate reductase (cytochrome): napA.
2) Nitrite => Ammonia. Ammonia + 3 NAD+ + 2 H2O <=> Nitrite + 3 NADH + 3 H+ (R00787, EC 1.7.1.15). Catalysed by nitrite reductase (NADH) large subunit: nirB (AT01_2710); nitrite reductase (NADH) small subunit: nirD (AT01_2709).

Modules complete in this genome
* Dissimilatory nitrate reduction, nitrate => ammonia (M00530)
